Cardiolipin Biosynthesis CL(i-13:0/a-17:0/i-14:0/a-21:0)[rac] (PW434209)

Organism: Mus musculus
Category: Metabolic
Propagated by homology from PW374170

Description
Cardiolipin (CL) is an important component of the inner mitochondrial membrane where it constitutes about 20% of the total lipid composition. It is essential for the optimal function of numerous enzymes that are involved in mitochondrial energy metabolism (Wikipedia). Cardiolipin biosynthesis occurs mainly in the mitochondria, but there also exists an alternative synthesis route for CDP-diacylglycerol that takes place in the endoplasmic reticulum. This second route may supplement this pathway. All membrane-localized enzymes are coloured dark green in the image. First, dihydroxyacetone phosphate (or glycerone phosphate) from glycolysis is used by the cytosolic enzyme glycerol-3-phosphate dehydrogenase [NAD(+)] to synthesize sn-glycerol 3-phosphate. Second, the mitochondrial outer membrane enzyme glycerol-3-phosphate acyltransferase esterifies an acyl-group to the sn-1 position of sn-glycerol 3-phosphate to form 1-acyl-sn-glycerol 3-phosphate (lysophosphatidic acid or LPA). Third, the enzyme 1-acyl-sn-glycerol-3-phosphate acyltransferase converts LPA into phosphatidic acid (PA or 1,2-diacyl-sn-glycerol 3-phosphate) by esterifying an acyl-group to the sn-2 position of the glycerol backbone. PA is then transferred to the inner mitochondrial membrane to continue cardiolipin synthesis. Fourth, magnesium-dependent phosphatidate cytidylyltransferase catalyzes the conversion of PA into CDP-diacylglycerol. Fifth, CDP-diacylglycerol--glycerol-3-phosphate 3-phosphatidyltransferase synthesizes phosphatidylglycerophosphate (PGP). Sixth, phosphatidylglycerophosphatase and protein-tyrosine phosphatase dephosphorylates PGP to form phosphatidylglycerol (PG). Last, cardiolipin synthase catalyzes the synthesis of cardiolipin by transferring a phosphatidyl group from a second CDP-diacylglycerol to PG. It requires a divalent metal cation cofactor.

Proteins
Glycerol-3-phosphate dehydrogenase [NAD(+)], cytoplasmic (Gpd1, P13707); Glycerol-3-phosphate dehydrogenase [NAD(+)], cytoplasmic (Gpd1, Q5DTS5); 1-Acyl-sn-glycerol-3-phosphate acyltransferase epsilon (Agpat5, Q9D1E8); 1-acyl-sn-glycerol-3-phosphate acyltransferase epsilon (Agpat5, Q8CGN6); Phosphatidate cytidylyltransferase 2 (Cds2, Q99L43); Phosphatidate cytidylyltransferase 2 (Cds2, Q6NSU1); CDP-diacylglycerol--glycerol-3-phosphate 3-phosphatidyltransferase, mitochondrial (Pgs1, Q8BHF7); CDP-diacylglycerol--glycerol-3-phosphate 3-phosphatidyltransferase, mitochondrial (Pgs1, Q8R4R7); Phosphatidylglycerophosphatase and protein-tyrosine phosphatase 1 (Ptpmt1, Q66GT5); Phosphatidylglycerophosphatase and protein-tyrosine phosphatase 1 (Ptpmt1, Q9D622); Glycerol-3-phosphate acyltransferase; Cardiolipin synthase

Genes in the diagram
Gpam, Crls1

Metabolites
Anteisoheptadecanoyl-CoA; CDP-DG(i-13:0/a-17:0); CDP-DG(i-14:0/a-21:0); Coenzyme A; Cytidine monophosphate; Cytidine triphosphate; Dihydroxyacetone phosphate; Glycerol 3-phosphate; Hydrogen Ion; Isotridecanoyl-CoA; LysoPA(i-13:0/0:0); NAD; NADH; PA(i-13:0/a-17:0); PG(16:0/16:0); PGP(i-13:0/a-17:0); Phosphate; Pyrophosphate; Water

Reactions among these elements
1. Dihydroxyacetone phosphate + NADH => Glycerol 3-phosphate + NAD; catalyst: Glycerol-3-phosphate dehydrogenase [NAD(+)], cytoplasmic (Gpd1)
2. Isotridecanoyl-CoA + Glycerol 3-phosphate => Coenzyme A + LysoPA(i-13:0/0:0); catalyst: Glycerol-3-phosphate acyltransferase
3. LysoPA(i-13:0/0:0) + Anteisoheptadecanoyl-CoA => PA(i-13:0/a-17:0) + Coenzyme A; catalyst: 1-Acyl-sn-glycerol-3-phosphate acyltransferase epsilon
4. Cytidine triphosphate + PA(i-13:0/a-17:0) => Pyrophosphate + CDP-DG(i-13:0/a-17:0); catalyst: Phosphatidate cytidylyltransferase 2
5. CDP-DG(i-13:0/a-17:0) + Glycerol 3-phosphate => PGP(i-13:0/a-17:0) + Cytidine monophosphate; catalyst: CDP-diacylglycerol--glycerol-3-phosphate 3-phosphatidyltransferase, mitochondrial